halo_keggmodel_50 (Halo-GEM): Lysine biosynthesis
Organism: an organism that the file does not name
17 reactions and 23 genes.

1. ATP:L-aspartate 4-phosphotransferase, EC 2.7.2.4
   ATP + L-Aspartate ⇌ ADP + 4-Phospho-L-aspartate  (system)
   Genes: TD01GL000741
   Note: Included by getKEGGModelFromOrganism (using HMMs)

2. L-Aspartate-4-semialdehyde:NADP+ oxidoreductase (phosphorylating), EC 1.2.1.11
   NADP+ + Orthophosphate + L-Aspartate 4-semialdehyde ⇌ NADPH + H+ + 4-Phospho-L-aspartate  (system)
   Genes: TD01GL001630
   Note: Included by getKEGGModelFromOrganism (using HMMs)

3. L-Homoserine:NAD+ oxidoreductase, EC 1.1.1.3
   NAD+ + L-Homoserine ⇌ NADH + H+ + L-Aspartate 4-semialdehyde  (system)
   Genes: TD01GL000469
   Note: Included by getKEGGModelFromOrganism (using HMMs)

4. L-homoserine:NADP+ oxidoreductase, EC 1.1.1.3
   NADP+ + L-Homoserine ⇌ NADPH + H+ + L-Aspartate 4-semialdehyde  (system)
   Genes: TD01GL000469
   Note: Included by getKEGGModelFromOrganism (using HMMs)

5. L-aspartate-4-semialdehyde hydro-lyase [adding pyruvate and cyclizing; (2S,4S)-4-hydroxy-2,3,4,5-tetrahydrodipicolinate-forming], EC 4.3.3.7
   Pyruvate + L-Aspartate 4-semialdehyde ⇌ H2O + (2S,4S)-4-Hydroxy-2,3,4,5-tetrahydrodipicolinate  (system)
   Genes: TD01GL003087 or TD01GL002715
   Note: Included by getKEGGModelFromOrganism (using HMMs)

6. 2,3,4,5-tetrahydrodipicolinate:NAD+ 4-oxidoreductase, EC 1.17.1.8
   H2O + NAD+ + 2,3,4,5-Tetrahydrodipicolinate ⇌ NADH + H+ + (2S,4S)-4-Hydroxy-2,3,4,5-tetrahydrodipicolinate  (system)
   Genes: TD01GL000345
   Note: Included by getKEGGModelFromOrganism (using HMMs)

7. 2,3,4,5-tetrahydrodipicolinate:NADP+ 4-oxidoreductase, EC 1.17.1.8
   H2O + NADP+ + 2,3,4,5-Tetrahydrodipicolinate ⇌ NADPH + H+ + (2S,4S)-4-Hydroxy-2,3,4,5-tetrahydrodipicolinate  (system)
   Genes: TD01GL000345
   Note: Included by getKEGGModelFromOrganism (using HMMs)

8. (1R,2S)-1-hydroxybutane-1,2,4-tricarboxylate:NAD+ oxidoreductase (decarboxylating);, EC 1.1.1.87, 1.1.1.286
   NAD+ + Homoisocitrate ⇌ NADH + CO2 + H+ + 2-Oxoadipate  (system)
   Genes: TD01GL002947
   Note: Included by getKEGGModelFromOrganism (using HMMs)

9. L-2-aminoadipate:2-oxoglutarate aminotransferase, EC 2.6.1.39
   2-Oxoglutarate + L-2-Aminoadipate ⇌ L-Glutamate + 2-Oxoadipate  (system)
   Genes: TD01GL003488 or TD01GL003358 or TD01GL000862 or TD01GL003354 or TD01GL003149
   Note: Included by getKEGGModelFromOrganism (using HMMs)

10. N-Succinyl-L-2,6-diaminoheptanedioate:2-oxoglutarate amino-transferase, EC 2.6.1.17
   2-Oxoglutarate + N-Succinyl-LL-2,6-diaminoheptanedioate ⇌ L-Glutamate + N-Succinyl-2-L-amino-6-oxoheptanedioate  (system)
   Genes: TD01GL000520 or TD01GL000876 or TD01GL000279
   Note: Included by getKEGGModelFromOrganism (using HMMs)

11. Succinyl-CoA:2,3,4,5-tetrahydropyridine-2,6-dicarboxylate N-succinyltransferase, EC 2.3.1.117
   H2O + Succinyl-CoA + 2,3,4,5-Tetrahydrodipicolinate ⇌ CoA + N-Succinyl-2-L-amino-6-oxoheptanedioate  (system)
   Genes: TD01GL000518
   Note: Included by getKEGGModelFromOrganism (using HMMs)

12. N-Succinyl-LL-2,6-diaminoheptanedioate amidohydrolase, EC 3.5.1.18
   H2O + N-Succinyl-LL-2,6-diaminoheptanedioate ⇌ Succinate + LL-2,6-Diaminoheptanedioate  (system)
   Genes: TD01GL000276 or TD01GL000517
   Note: Included by getKEGGModelFromOrganism (using HMMs)

13. LL-2,6-Diaminoheptanedioate 2-epimerase, EC 5.1.1.7
   LL-2,6-Diaminoheptanedioate ⇌ meso-2,6-Diaminoheptanedioate  (system)
   Genes: TD01GL003702
   Note: Included by getKEGGModelFromOrganism (using HMMs)

14. meso-2,6-diaminoheptanedioate carboxy-lyase (L-lysine-forming), EC 4.1.1.20
   meso-2,6-Diaminoheptanedioate ⇌ CO2 + L-Lysine  (system)
   Genes: TD01GL003703
   Note: Included by getKEGGModelFromOrganism (using HMMs)

15. UDP-N-acetylmuramoyl-L-alanyl-D-glutamate:(L)-meso-2,6-diaminoheptanedioate gamma-ligase (ADP-forming);, EC 6.3.2.13
   ATP + meso-2,6-Diaminoheptanedioate + UDP-N-acetylmuramoyl-L-alanyl-D-glutamate → ADP + Orthophosphate + UDP-N-acetylmuramoyl-L-alanyl-gamma-D-glutamyl-meso-2,6-diaminopimelate  (system)
   Genes: TD01GL002306 or TD01GL002305
   Note: Included by getKEGGModelFromOrganism (using HMMs)

16. UDP-N-acetylmuramoyl-L-alanyl-D-glutamyl-meso-2,6-diaminoheptanedioate:D-alanyl-D-alanine ligase(ADP-forming), EC 6.3.2.10
   ATP + D-Alanyl-D-alanine + UDP-N-acetylmuramoyl-L-alanyl-gamma-D-glutamyl-meso-2,6-diaminopimelate → ADP + Orthophosphate + UDP-N-acetylmuramoyl-L-alanyl-D-glutamyl-6-carboxy-L-lysyl-D-alanyl-D-alanine  (system)
   Genes: TD01GL002306 or TD01GL002305 or TD01GL002617
   Note: Included by getKEGGModelFromOrganism (using HMMs)

17. L-pyrrolysine synthase
   (2R,3R)-3-Methylglutamyl-5-semialdehyde-N6-lysine ⇌ H2O + L-Pyrrolysine  (system)
   Note: Included by getKEGGModelFromOrganism (using HMMs). Spontaneous reaction